L-cysteine biosynthesis VII (from S-sulfo-L-cysteine) in an organism or community that the file does not name
Subsystem of GCA_000165735.1 (dienerlab/2026_strain_course), a genome-scale metabolic model of an organism or community that the file does not name. It holds 5 reactions and 2 genes.

1. acetyl-CoA:L-serine O-acetyltransferase, EC 2.3.1.30
   Acetyl-CoA + L-Serine -> CoA + O-Acetyl-L-serine  (cytosol)
   Genes: GL538177_1_92

2. O3-Acetyl-L-serine acetate-lyase (adding hydrogen sulfide), EC 2.5.1.47
   O-Acetyl-L-serine + H2S2O3 <-> H+ + Acetate + S-sulfocysteine  (cytosol)
   Genes: GL538177_1_91

3. Glutathione:protein-disulfide oxidoreductase, EC 1.8.4.2
   2 GSH + Insulin <-> Oxidized glutathione + Insulin dithiol  (cytosol)

4. Glutathione:protein-disulfide oxidoreductase, EC 1.8.4.2
   Oxidized glutathione + Protein dithiol <-> 2 GSH + Protein disulfide  (cytosol)

5. glutaredoxin reductase, EC 1.8.4.2
   2 GSH + glutaredoxin (oxidized) <-> Oxidized glutathione + glutaredoxin (reduced)  (cytosol)

Genes: GL538177_1_92, GL538177_1_91